Glycerolipid metabolism in Homo sapiens
Subsystem of batch_ecHMR2 (SysBioChalmers/EnzymeConstrained_humanModels), a genome-scale metabolic model of Homo sapiens. It holds 71 reactions and 66 genes.

reaction | equation | compartment | EC | gene rule | PMID
HMR_0458 | glycerol + NADP+ => glyceraldehyde + H+ + NADPH | mitochondria | - | AKR1B1 or AKR1A1 or ADH6 or ADH1A or ADH7 or ADH1B or ADH5 or AKR1B10 or ADH4 or ADH1C | -
HMR_0459 | glyceraldehyde + H2O + NAD+ => glycerate + H+ + NADH | mitochondria | - | ALDH3A2 or ALDH2 or ALDH1B1 or ALDH9A1 or ALDH7A1 | -
HMR_0463 | H2O + PC-LD pool => 2-lysolecithin pool + fatty acid-LD-PC pool | endoplasmic reticulum | - | PLA2G10 or PLA2G3 or PLA2G4C or PLA2G4A or PLA2G2D or PLA2G12A or PLA2G5 or PLA2G12B or PLA2G2F or PLA2G4D or PLB1 or PLA2G4F or JMJD7-PLA2G4B or PLA2G1B or PLAAT3 [PLA2G16] or PLA2G6 or PLA2G2C or PLA2G4E or PLA2G2A or PLA2G2E or PLA2G4B | -
HMR_0486 | lauroyl-CoA + sn-glycerol-3-phosphate => 1-acylglycerol-3P-laur + CoA | cytosol | - | GPAM or GPAT3 or GPAT4 or GPAT2 | -
HMR_0487 | sn-glycerol-3-phosphate + tridecanoyl-CoA => 1-acylglycerol-3P-tridec + CoA | cytosol | - | GPAM or GPAT3 or GPAT4 or GPAT2 | -
HMR_0488 | myristoyl-CoA + sn-glycerol-3-phosphate => 1-acylglycerol-3P-myrist + CoA | cytosol | - | GPAM or GPAT3 or GPAT4 or GPAT2 | -
HMR_0489 | (9E)-tetradecenoyl-CoA + sn-glycerol-3-phosphate => 1-acylglycerol-3P-9-tetrade + CoA | cytosol | - | GPAM or GPAT3 or GPAT4 or GPAT2 | -
HMR_0490 | (7Z)-tetradecenoyl-CoA + sn-glycerol-3-phosphate => 1-acylglycerol-3P-7-tetrade + CoA | cytosol | - | GPAM or GPAT3 or GPAT4 or GPAT2 | -
HMR_0491 | 5-tetradecenoyl-CoA + sn-glycerol-3-phosphate => 1-acylglycerol-3P-5-tetrade + CoA | cytosol | - | GPAM or GPAT3 or GPAT4 or GPAT2 | -
HMR_0492 | pentadecanoyl-CoA + sn-glycerol-3-phosphate => 1-acylglycerol-3P-pentade + CoA | cytosol | - | GPAM or GPAT3 or GPAT4 or GPAT2 | -
HMR_0493 | palmitoyl-CoA + sn-glycerol-3-phosphate => 1-acylglycerol-3P-palm + CoA | cytosol | - | GPAM or GPAT3 or GPAT4 or GPAT2 | -
HMR_0494 | palmitoleoyl-CoA + sn-glycerol-3-phosphate => 1-acylglycerol-3P-palmn + CoA | cytosol | - | GPAM or GPAT3 or GPAT4 or GPAT2 | -
HMR_0495 | 7-hexadecenoyl-CoA + sn-glycerol-3-phosphate => 1-acylglycerol-3P-7-hexade + CoA | cytosol | - | GPAM or GPAT3 or GPAT4 or GPAT2 | -
HMR_0496 | heptadecanoyl-CoA + sn-glycerol-3-phosphate => 1-acylglycerol-3P-heptade + CoA | cytosol | - | GPAM or GPAT3 or GPAT4 or GPAT2 | -
HMR_0497 | (10Z)-heptadecenoyl-CoA + sn-glycerol-3-phosphate => 1-acylglycerol-3P-10-heptade + CoA | cytosol | - | GPAM or GPAT3 or GPAT4 or GPAT2 | -
HMR_0498 | 9-heptadecenoyl-CoA + sn-glycerol-3-phosphate => 1-acylglycerol-3P-9-heptade + CoA | cytosol | - | GPAM or GPAT3 or GPAT4 or GPAT2 | -
HMR_0499 | sn-glycerol-3-phosphate + stearoyl-CoA => 1-acylglycerol-3P-stea + CoA | cytosol | - | GPAM or GPAT3 or GPAT4 or GPAT2 | -
HMR_0500 | (13Z)-octadecenoyl-CoA + sn-glycerol-3-phosphate => 1-acylglycerol-3P-13-octade + CoA | cytosol | - | GPAM or GPAT3 or GPAT4 or GPAT2 | -
HMR_0501 | cis-vaccenoyl-CoA + sn-glycerol-3-phosphate => 1-acylglycerol-3P-cis-vac + CoA | cytosol | - | GPAM or GPAT3 or GPAT4 or GPAT2 | -
HMR_0502 | oleoyl-CoA + sn-glycerol-3-phosphate => 1-acylglycerol-3P-ol + CoA | cytosol | - | GPAM or GPAT3 or GPAT4 or GPAT2 | -
HMR_0503 | (9E)-octadecenoyl-CoA + sn-glycerol-3-phosphate => 1-acylglycerol-3P-9-octade + CoA | cytosol | - | GPAM or GPAT3 or GPAT4 or GPAT2 | -
HMR_0504 | (7Z)-octadecenoyl-CoA + sn-glycerol-3-phosphate => 1-acylglycerol-3P-7-octade + CoA | cytosol | - | GPAM or GPAT3 or GPAT4 or GPAT2 | -
HMR_0505 | (6Z,9Z)-octadecadienoyl-CoA + sn-glycerol-3-phosphate => 1-acylglycerol-3P-6,9-octa + CoA | cytosol | - | GPAM or GPAT3 or GPAT4 or GPAT2 | -
HMR_0506 | nonadecanoyl-CoA + sn-glycerol-3-phosphate => 1-acylglycerol-3P-nanode + CoA | cytosol | - | GPAM or GPAT3 or GPAT4 or GPAT2 | -
HMR_0507 | eicosanoyl-CoA + sn-glycerol-3-phosphate => 1-acylglycerol-3P-eico + CoA | cytosol | - | GPAM or GPAT3 or GPAT4 or GPAT2 | -
HMR_0508 | (13Z)-eicosenoyl-CoA + sn-glycerol-3-phosphate => 1-acylglycerol-3P-13-eicose + CoA | cytosol | - | GPAM or GPAT3 or GPAT4 or GPAT2 | -
HMR_0509 | (11Z)-eicosenoyl-CoA + sn-glycerol-3-phosphate => 1-acylglycerol-3P-11-eico + CoA | cytosol | - | GPAM or GPAT3 or GPAT4 or GPAT2 | -
HMR_0510 | 9-eicosenoyl-CoA + sn-glycerol-3-phosphate => 1-acylglycerol-3P-9-eicose + CoA | cytosol | - | GPAM or GPAT3 or GPAT4 or GPAT2 | -
HMR_0511 | (8Z,11Z)-eicosadienoyl-CoA + sn-glycerol-3-phosphate => 1-acylglycerol-3P-8,11-eico + CoA | cytosol | - | GPAM or GPAT3 or GPAT4 or GPAT2 | -
HMR_0512 | (5Z,8Z,11Z)-eicosatrienoyl-CoA + sn-glycerol-3-phosphate => 1-acylglycerol-3P-5,8,11-eico + CoA | cytosol | - | GPAM or GPAT3 or GPAT4 or GPAT2 | -
HMR_0513 | heneicosanoyl-CoA + sn-glycerol-3-phosphate => 1-acylglycerol-3P-heneico + CoA | cytosol | - | GPAM or GPAT3 or GPAT4 or GPAT2 | -
HMR_0514 | docosanoyl-CoA + sn-glycerol-3-phosphate => 1-acylglycerol-3P-docosa + CoA | cytosol | - | GPAM or GPAT3 or GPAT4 or GPAT2 | -
HMR_0515 | (13Z)-docosenoyl-CoA + sn-glycerol-3-phosphate => 1-acylglycerol-3P-13-docose + CoA | cytosol | - | GPAM or GPAT3 or GPAT4 or GPAT2 | -
HMR_0516 | (11Z)-docosenoyl-CoA + sn-glycerol-3-phosphate => 1-acylglycerol-3P-11-docose + CoA | cytosol | - | GPAM or GPAT3 or GPAT4 or GPAT2 | -
HMR_0517 | sn-glycerol-3-phosphate + tricosanoyl-CoA => 1-acylglycerol-3P-trico + CoA | cytosol | - | GPAM or GPAT3 or GPAT4 or GPAT2 | -
HMR_0518 | sn-glycerol-3-phosphate + tetracosanoyl-CoA => 1-acylglycerol-3P-tetraco + CoA | cytosol | - | GPAM or GPAT3 or GPAT4 or GPAT2 | -
HMR_0519 | (15Z)-tetracosenoyl-CoA + sn-glycerol-3-phosphate => 1-acylglycerol-3P-15-tetra + CoA | cytosol | - | GPAM or GPAT3 or GPAT4 or GPAT2 | -
HMR_0520 | hexacosanoyl-CoA + sn-glycerol-3-phosphate => 1-acylglycerol-3P-hexacosa + CoA | cytosol | - | GPAM or GPAT3 or GPAT4 or GPAT2 | -
HMR_0521 | hexacosenoyl-CoA + sn-glycerol-3-phosphate => 1-acylglycerol-3P-hexecose + CoA | cytosol | - | GPAM or GPAT3 or GPAT4 or GPAT2 | -
HMR_0522 | linolenoyl-CoA + sn-glycerol-3-phosphate => 1-acylglycerol-3P-linolen + CoA | cytosol | - | GPAM or GPAT3 or GPAT4 or GPAT2 | -
HMR_0523 | (6Z,9Z,12Z,15Z)-octadecatetraenoyl-CoA + sn-glycerol-3-phosphate => 1-acylglycerol-3P-6,9,12,15-octa + CoA | cytosol | - | GPAM or GPAT3 or GPAT4 or GPAT2 | -
HMR_0524 | (8Z,11Z,14Z,17Z)-eicosatetraenoyl-CoA + sn-glycerol-3-phosphate => 1-acylglycerol-3P-8,11,14,17-eico + CoA | cytosol | - | GPAM or GPAT3 or GPAT4 or GPAT2 | -
HMR_0525 | (5Z,8Z,11Z,14Z,17Z)-eicosapentaenoyl-CoA + sn-glycerol-3-phosphate => 1-acylglycerol-3P-5,8,11,14,17-eico + CoA | cytosol | - | GPAM or GPAT3 or GPAT4 or GPAT2 | -
HMR_0526 | (7Z,10Z,13Z,16Z,19Z)-docosapentaenoyl-CoA + sn-glycerol-3-phosphate => 1-acylglycerol-3P-7,10,13,16,19-docosa + CoA | cytosol | - | GPAM or GPAT3 or GPAT4 or GPAT2 | -
HMR_0527 | (9Z,12Z,15Z,18Z,21Z)-tetracosapentaenoyl-CoA + sn-glycerol-3-phosphate => 1-acylglycerol-3P-9,12,15,18,21-tetra + CoA | cytosol | - | GPAM or GPAT3 or GPAT4 or GPAT2 | -
HMR_0528 | (6Z,9Z,12Z,15Z,18Z,21Z)-tetracosahexaenoyl-CoA + sn-glycerol-3-phosphate => 1-acylglycerol-3P-6,9,12,15,18,21-tetra + CoA | cytosol | - | GPAM or GPAT3 or GPAT4 or GPAT2 | -
HMR_0529 | (4Z,7Z,10Z,13Z,16Z,19Z)-docosahexaenoyl-CoA + sn-glycerol-3-phosphate => 1-acylglycerol-3P-4,7,10,13,16,19-doco + CoA | cytosol | - | GPAM or GPAT3 or GPAT4 or GPAT2 | -
HMR_0530 | (11Z,14Z,17Z)-eicosatrienoyl-CoA + sn-glycerol-3-phosphate => 1-acylglycerol-3P-11,14,17-eico + CoA | cytosol | - | GPAM or GPAT3 or GPAT4 or GPAT2 | -
HMR_0531 | 13,16,19-docosatrienoyl-CoA + sn-glycerol-3-phosphate => 1-acylglycerol-3P-13,16,19-doco + CoA | cytosol | - | GPAM or GPAT3 or GPAT4 or GPAT2 | -
HMR_0532 | 10,13,16,19-docosatetraenoyl-CoA + sn-glycerol-3-phosphate => 1-acylglycerol-3P-10,13,16,19-doco + CoA | cytosol | - | GPAM or GPAT3 or GPAT4 or GPAT2 | -
HMR_0533 | 12,15,18,21-tetracosatetraenoyl-CoA + sn-glycerol-3-phosphate => 1-acylglycerol-3P-12,15,18,21-tetra + CoA | cytosol | - | GPAM or GPAT3 or GPAT4 or GPAT2 | -
HMR_0534 | linoleoyl-CoA + sn-glycerol-3-phosphate => 1-acylglycerol-3P-lin + CoA | cytosol | - | GPAM or GPAT3 or GPAT4 or GPAT2 | -
HMR_0535 | gamma-linolenoyl-CoA + sn-glycerol-3-phosphate => 1-acylglycerol-3P-gamma-lin + CoA | cytosol | - | GPAM or GPAT3 or GPAT4 or GPAT2 | -
HMR_0536 | dihomo-gamma-linolenoyl-CoA + sn-glycerol-3-phosphate => 1-acylglycerol-3P-dihomo-gamma + CoA | cytosol | - | GPAM or GPAT3 or GPAT4 or GPAT2 | -
HMR_0537 | arachidonyl-CoA + sn-glycerol-3-phosphate => 1-acylglycerol-3P-arach + CoA | cytosol | - | GPAM or GPAT3 or GPAT4 or GPAT2 | -
HMR_0538 | (7Z,10Z,13Z,16Z)-docosatetraenoyl-CoA + sn-glycerol-3-phosphate => 1-acylglycerol-3P-7,10,13,16-docosa + CoA | cytosol | - | GPAM or GPAT3 or GPAT4 or GPAT2 | -
HMR_0539 | (9Z,12Z,15Z,18Z)-tetracosatetraenoyl-CoA + sn-glycerol-3-phosphate => 1-acylglycerol-3P-9,12,15,18-tetraco + CoA | cytosol | - | GPAM or GPAT3 or GPAT4 or GPAT2 | -
HMR_0540 | (6Z,9Z,12Z,15Z,18Z)-tetracosapentaenoyl-CoA + sn-glycerol-3-phosphate => 1-acylglycerol-3P-6,9,12,15,18-tetraco + CoA | cytosol | - | GPAM or GPAT3 or GPAT4 or GPAT2 | -
HMR_0541 | (4Z,7Z,10Z,13Z,16Z)-docosapentaenoyl-CoA + sn-glycerol-3-phosphate => 1-acylglycerol-3P-4,7,10,13,16-docosa + CoA | cytosol | - | GPAM or GPAT3 or GPAT4 or GPAT2 | -
HMR_0542 | (11Z,14Z)-eicosadienoyl-CoA + sn-glycerol-3-phosphate => 1-acylglycerol-3P-11,14-eicosa + CoA | cytosol | - | GPAM or GPAT3 or GPAT4 or GPAT2 | -
HMR_0543 | (13Z,16Z)-docosadienoyl-CoA + sn-glycerol-3-phosphate => 1-acylglycerol-3P-13,16-docosa + CoA | cytosol | - | GPAM or GPAT3 or GPAT4 or GPAT2 | -
HMR_0544 | 10,13,16-docosatrienoyl-CoA + sn-glycerol-3-phosphate => 1-acylglycerol-3P-10,13,16-docosa + CoA | cytosol | - | GPAM or GPAT3 or GPAT4 or GPAT2 | -
HMR_0588 | 1-acylglycerol-3P-LD-TG1 pool + acyl-CoA-LD-TG2 pool => CoA + phosphatidate-LD-TAG pool | cytosol | - | ABHD5 or AGPAT4 or MBOAT2 or AGPAT5 or AGPAT3 or AGPAT2 or MBOAT1 or LCLAT1 or AGPAT1 or AGPAT1 or AGPAT1 or AGPAT1 or AGPAT1 or AGPAT1 or AGPAT1 | -
HMR_0596 | H2O + phosphatidate-LD-TAG pool => 1,2-diacylglycerol-LD-TAG pool + Pi | cytosol | - | PLPP1 or LPIN2 or PLPPR2 or PLPPR4 or PLPPR3 or LPIN3 or LPIN1 or PLPP2 or PLPP5 or PLPP3 or PLPP4 | -
HMR_5254 | H2O + PC-LD pool => 2-lysolecithin pool + fatty acid-LD-PC pool | lysosome | - | PLA2G10 or PLA2G3 or PLA2G4C or PLA2G4A or PLA2G2D or PLA2G12A or PLA2G5 or PLA2G12B or PLA2G2F or PLA2G4D or PLB1 or PLA2G4F or JMJD7-PLA2G4B or PLA2G1B or PLAAT3 [PLA2G16] or PLA2G6 or PLA2G2C or PLA2G4E or PLA2G2A or PLA2G2E or PLA2G4B | -
HMR_7599 | 1-alkyl-2-acylglycerol + CDP-ethanolamine => 1-alkyl-2-acylglycerophosphoethanolamine + CMP | cytosol | - | CEPT1 or SELENOI | -
HMR_0453 | glyceraldehyde + H+ + NADPH => glycerol + NADP+ | cytosol | - | AKR1B1 or AKR1A1 or ADH6 or ADH1A or ADH7 or ADH1B or ADH5 or AKR1B10 or ADH4 or ADH1C | -
(reversible) | glycerol + NADP+ => glyceraldehyde + H+ + NADPH | cytosol | - | AKR1B1 or AKR1A1 or ADH6 or ADH1A or ADH7 or ADH1B or ADH5 or AKR1B10 or ADH4 or ADH1C | -
HMR_0456 | glyceraldehyde + H2O + NAD+ => glycerate + H+ + NADH | cytosol | - | ALDH3A2 or ALDH2 or ALDH1B1 or ALDH9A1 or ALDH7A1 | -
HMR_4390 | DHAP + H2O => glycerone + Pi | extracellular | - | ALPL or ALPP or ALPG [ALPPL2] or ALPI | -
(reversible) | glycerone + Pi => DHAP + H2O | extracellular | - | ALPL or ALPP or ALPG [ALPPL2] or ALPI | -